Pathway: Novobiocin biosynthesis - Burkholderia multivorans DDS 15A-1
KEGG pathway bmk00401
Organism: Burkholderia multivorans DDS 15A-1 (Prokaryotes > Bacteria > Betaproteobacteria > Burkholderia)
Derived from the reference map by orthology, which does not show that the pathway is active here.
Class: Metabolism > Biosynthesis of other secondary metabolites

[Reactions]
- L-Tyrosine <=> 3-(4-Hydroxyphenyl)pyruvate. L-Tyrosine + 2-Oxoglutarate <=> 3-(4-Hydroxyphenyl)pyruvate + L-Glutamate (R00734, EC 2.6.1.57, 2.6.1.9). Catalysed by histidinol-phosphate aminotransferase: hisC (DM80_1251), hisC (DM80_2127); aromatic-amino-acid transaminase: tyrB (DM80_3442), DM80_2760.
- Prephenate => 3-(4-Hydroxyphenyl)pyruvate. Prephenate + NAD+ <=> 3-(4-Hydroxyphenyl)pyruvate + CO2 + NADH + H+ (R01728, EC 1.3.1.12). Catalysed by prephenate dehydrogenase: DM80_599.
